De Novo Triacylglycerol Biosynthesis TG(10:0/i-12:0/i-22:0) (SMP0032089, PW032988)

Organism: Homo sapiens
Category: Metabolite Pathway / Metabolic

Summary:
A triglyceride (TG, triacylglycerol, TAG, or triacylglyceride) is an ester derived from glycerol and three fatty acids. Triglycerides are the main constituents of body fat in humans and other animals, as well as vegetable fat. They are also present in the blood to enable the bidirectional transference of adipose fat and blood glucose from the liver, and are a major component of human skin oils. (Wikipedia) De novo biosynthesis of triglycerides is also known as the phosphatidic acid pathway, and it is mainly associated with the liver and adipose tissue. All membrane-localized enzymes are coloured dark green in the image. First, dihydroxyacetone phosphate (or glycerone phosphate) from glycolysis is used by the cytosolic enzyme glycerol-3-phosphate dehydrogenase [NAD(+)] to synthesize sn-glycerol 3-phosphate. Second, the mitochondrial outer membrane enzyme glycerol-3-phosphate acyltransferase esterifies an acyl-group to the sn-1 position of sn-glycerol 3-phosphate to form 1-acyl-sn-glycerol 3-phosphate (lysophosphatidic acid or LPA). The next three steps are localized to the endoplasmic reticulum membrane. The enzyme 1-acyl-sn-glycerol-3-phosphate acyltransferase converts LPA into phosphatidic acid (1,2-diacyl-sn-glycerol 3-phosphate) by esterifying an acyl-group to the sn-2 position of the glycerol backbone. Next, magnesium-dependent phosphatidate phosphatase catalyzes the conversion of phosphatidic acid into diacylglycerol. Last, the enzyme diacylglycerol O-acyltransferase synthesizes triacylglycerol from diacylglycerol and a fatty acyl-CoA.

Proteins:
Glycerol-3-phosphate acyltransferase 1, mitochondrial (GPAM, Q9HCL2); Glycerol-3-phosphate dehydrogenase [NAD(+)], cytoplasmic (GPD1, P21695); 1-acyl-sn-glycerol-3-phosphate acyltransferase alpha (AGPAT1, Q99943); Diacylglycerol O-acyltransferase 1 (DGAT1, O75907); Phosphatidate phosphatase LPIN1 (LPIN1, Q14693)

Metabolites:
Coenzyme A; DG(10:0/i-12:0/0:0); Decanoyl-CoA; Dihydroxyacetone phosphate; Glycerol 3-phosphate; Hydrogen Ion; Isodocosanoyl-CoA; Isododecanoyl-CoA; LPA(10:0/0:0); NAD; NADH; PA(10:0/i-12:0); Phosphate; TG(10:0/i-12:0/i-22:0); Water

Reactions and transport:
1. NADH + Dihydroxyacetone phosphate + Hydrogen Ion => NAD + Glycerol 3-phosphate; catalyst: Glycerol-3-phosphate dehydrogenase [NAD(+)], cytoplasmic (GPD1)
2. Decanoyl-CoA + Glycerol 3-phosphate => Coenzyme A + LPA(10:0/0:0); catalyst: Glycerol-3-phosphate acyltransferase 1, mitochondrial (GPAM)
3. Isododecanoyl-CoA + LPA(10:0/0:0) => Coenzyme A + PA(10:0/i-12:0); catalyst: 1-acyl-sn-glycerol-3-phosphate acyltransferase alpha (AGPAT1)
4. Water + PA(10:0/i-12:0) => DG(10:0/i-12:0/0:0) + Phosphate; catalyst: Phosphatidate phosphatase LPIN1 (LPIN1)
5. DG(10:0/i-12:0/0:0) + Isodocosanoyl-CoA => Coenzyme A + TG(10:0/i-12:0/i-22:0); catalyst: Diacylglycerol O-acyltransferase 1 (DGAT1)

Linked pathways:
Glycolysis via Dihydroxyacetone phosphate

References:
PMID 18238778, PMID 21873652, PMID 16214399, PMID 8944226, PMID 24549054, PMID 7772607, PMID 14702039, PMID 17974005